AGORA2 Acinetobacter baumannii W7282: Transport, periplasmatic (part 1 of 2)
Organism: Acinetobacter baumannii W7282
303 reactions.

1. 2-Hydroxyphenylacetate diffusion extracellular to periplasm
   2-Hydroxyphenylacetate [extracellular space] <=> 2-Hydroxyphenylacetate [periplasm]

2. 2-Hydroxyphenylacetate transport in via proton symport reversible, periplasmatic
   2-Hydroxyphenylacetate [periplasm] + H+ [periplasm] <=> 2-Hydroxyphenylacetate [cytosol] + H+ [cytosol]

3. 4-Aminobutanoate diffusion extracellular to periplasm
   4-Aminobutanoate [extracellular space] <=> 4-Aminobutanoate [periplasm]

4. Transport of 4-Aminobutyrate  via Proton Symport, Reversible, periplasmatic
   4-Aminobutanoate [periplasm] + H+ [periplasm] <=> 4-Aminobutanoate [cytosol] + H+ [cytosol]

5. 4-hydroxyphenylacetate diffusion extracellular to periplasm
   4-hydroxyphenylacetate [extracellular space] <=> 4-hydroxyphenylacetate [periplasm]

6. hydroxyphenylacetate transport in via proton symporter, periplasmatic
   4-hydroxyphenylacetate [periplasm] + H+ [periplasm] <=> 4-hydroxyphenylacetate [cytosol] + H+ [cytosol]

7. 7-Aminoclonazepam diffusion extracellular to periplasm
   7-Aminoclonazepam [extracellular space] <=> 7-Aminoclonazepam [periplasm]

8. 7-Aminoclonazepam transport, reversible, hypothetical reaction, periplasmatic
   7-Aminoclonazepam [periplasm] <=> 7-Aminoclonazepam [cytosol]

9. acetoacetate diffusion extracellular to periplasm
   Acetoacetate [extracellular space] <=> Acetoacetate [periplasm]

10. Acetoacetate Transport via Proton Symport, periplasmatic
   Acetoacetate [periplasm] + H+ [periplasm] <=> Acetoacetate [cytosol] + H+ [cytosol]

11. acetaldehyde diffusion extracellular to periplasm
   Acetaldehyde [extracellular space] <=> Acetaldehyde [periplasm]

12. Acetaldehyde Reversible Transport, periplasmatic
   Acetaldehyde [periplasm] <=> Acetaldehyde [cytosol]

13. N-acetyl-D-glucosamine diffusion extracellular to periplasm
   N-acetyl-D-glucosamine [extracellular space] <=> N-acetyl-D-glucosamine [periplasm]

14. N-Acetyl-D-glucosamine transport via PEP:Pyr PTS, periplasmatic
   N-acetyl-D-glucosamine [periplasm] + Phosphoenolpyruvate [cytosol] => N-acetyl-D-glucosamine 6-phosphate(2-) [cytosol] + Pyruvate [cytosol]

15. acetate diffusion extracellular to periplasm
   Acetate [extracellular space] <=> Acetate [periplasm]

16. acetate transporter, periplasmatic
   Acetate [periplasm] <=> Acetate [cytosol]

17. Adenine diffusion extracellular to periplasm
   Adenine [extracellular space] <=> Adenine [periplasm]

18. Adenosylcobalamin diffusion extracellular to periplasm
   Adenosylcobalamin [extracellular space] <=> Adenosylcobalamin [periplasm]

19. Adenosylcobalamin transport via ABC system, periplasmatic
   Adenosylcobalamin [periplasm] + ATP [cytosol] + H2O [cytosol] => Adenosylcobalamin [cytosol] + ADP [cytosol] + H+ [cytosol] + phosphate [cytosol]

20. 2-Oxoglutarate diffusion extracellular to periplasm
   2-Oxoglutarate [extracellular space] <=> 2-Oxoglutarate [periplasm]

21. 2-oxoglutarate reversible transport via symport, periplasmatic
   2-Oxoglutarate [periplasm] + H+ [periplasm] <=> 2-Oxoglutarate [cytosol] + H+ [cytosol]

22. L-alanyl-L-aspartate diffusion extracellular to periplasm
   L-alanyl-L-aspartate [extracellular space] <=> L-alanyl-L-aspartate [periplasm]

23. L-alanyl-L-aspartate transport via ABC system, periplasmatic
   L-alanyl-L-aspartate [periplasm] + ATP [cytosol] + H2O [cytosol] => ADP [cytosol] + L-alanyl-L-aspartate [cytosol] + H+ [cytosol] + phosphate [cytosol]

24. L-alanyl-L-glutamine diffusion extracellular to periplasm
   L-alanyl-L-glutamine [extracellular space] <=> L-alanyl-L-glutamine [periplasm]

25. L-alanyl-L-glutamine transport via ABC system, periplasmatic
   L-alanyl-L-glutamine [periplasm] + ATP [cytosol] + H2O [cytosol] => ADP [cytosol] + L-alanyl-L-glutamine [cytosol] + H+ [cytosol] + phosphate [cytosol]

26. L-alanyl-L-glutamate diffusion extracellular to periplasm
   L-alanyl-L-glutamate [extracellular space] <=> L-alanyl-L-glutamate [periplasm]

27. L-alanyl-L-glutamate transport via ABC system, periplasmatic
   L-alanyl-L-glutamate [periplasm] + ATP [cytosol] + H2O [cytosol] => ADP [cytosol] + L-alanyl-L-glutamate [cytosol] + H+ [cytosol] + phosphate [cytosol]

28. L-alanylglycine diffusion extracellular to periplasm
   L-alanylglycine [extracellular space] <=> L-alanylglycine [periplasm]

29. L-alanylglycine transport via ABC system, periplasmatic
   L-alanylglycine [periplasm] + ATP [cytosol] + H2O [cytosol] => ADP [cytosol] + L-alanylglycine [cytosol] + H+ [cytosol] + phosphate [cytosol]

30. L-alanyl-L-histidine diffusion extracellular to periplasm
   L-alanyl-L-histidine [extracellular space] <=> L-alanyl-L-histidine [periplasm]

31. L-alanyl-L-histidine transport via ABC system, periplasmatic
   L-alanyl-L-histidine [periplasm] + ATP [cytosol] + H2O [cytosol] => ADP [cytosol] + L-alanyl-L-histidine [cytosol] + H+ [cytosol] + phosphate [cytosol]

32. L-alanyl-L-leucine diffusion extracellular to periplasm
   L-alanyl-L-leucine [extracellular space] <=> L-alanyl-L-leucine [periplasm]

33. L-alanyl-L-leucine transport via ABC system, periplasmatic
   L-alanyl-L-leucine [periplasm] + ATP [cytosol] + H2O [cytosol] => ADP [cytosol] + L-alanyl-L-leucine [cytosol] + H+ [cytosol] + phosphate [cytosol]

34. L-alanyl-L-threonine diffusion extracellular to periplasm
   L-alanyl-L-threonine [extracellular space] <=> L-alanyl-L-threonine [periplasm]

35. L-alanyl-L-threonine transport via ABC system, periplasmatic
   L-alanyl-L-threonine [periplasm] + ATP [cytosol] + H2O [cytosol] => ADP [cytosol] + L-alanyl-L-threonine [cytosol] + H+ [cytosol] + phosphate [cytosol]

36. D-alanine diffusion extracellular to periplasm
   D-alanine [extracellular space] <=> D-alanine [periplasm]

37. D-Alanine Transport via Proton Symport, periplasmatic
   D-alanine [periplasm] + H+ [periplasm] <=> D-alanine [cytosol] + H+ [cytosol]

38. L-alanine diffusion extracellular to periplasm
   L-alanine [extracellular space] <=> L-alanine [periplasm]

39. Transport of Alanine via Pat4, periplasmatic
   L-alanine [periplasm] <=> L-alanine [cytosol]

40. L-alanine transport in via proton symport, periplasmatic
   L-alanine [periplasm] + H+ [periplasm] => L-alanine [cytosol] + H+ [cytosol]

41. Alanine-Sodium Symporter, periplasmatic
   L-alanine [periplasm] + Sodium [periplasm] => L-alanine [cytosol] + Sodium [cytosol]

42. Allantoin diffusion extracellular to periplasm
   Allantoin [extracellular space] <=> Allantoin [periplasm]

43. Allatoin transport in via proton symport, periplasmatic
   Allantoin [periplasm] + H+ [periplasm] <=> Allantoin [cytosol] + H+ [cytosol]

44. 7-Amino Nitrozepam diffusion extracellular to periplasm
   7-Amino Nitrozepam [extracellular space] <=> 7-Amino Nitrozepam [periplasm]

45. 7-Amino Nitrozepam transport, reversible, hypothetical reaction, periplasmatic
   7-Amino Nitrozepam [periplasm] <=> 7-Amino Nitrozepam [cytosol]

46. Arbutin diffusion extracellular to periplasm
   Arbutin [extracellular space] <=> Arbutin [periplasm]

47. arbutin transport via PEP:Pyr PTS, periplasmatic
   Arbutin [periplasm] + Phosphoenolpyruvate [cytosol] => Arbutin 6-phosphate [cytosol] + Pyruvate [cytosol]

48. L-arginine diffusion extracellular to periplasm
   L-arginine [extracellular space] <=> L-arginine [periplasm]

49. L arginine transport in via proton symport, periplasmatic
   L-arginine [periplasm] + H+ [periplasm] => L-arginine [cytosol] + H+ [cytosol]

50. Y+Lat2 Utilized Transport, periplasmatic
   L-arginine [periplasm] + Ornithine [cytosol] <=> L-arginine [cytosol] + Ornithine [periplasm]

51. ornithine transport via ABC system, periplasmatic, EC 3.6.3.21
   ATP [cytosol] + H2O [cytosol] + Ornithine [periplasm] => ADP [cytosol] + H+ [cytosol] + Ornithine [cytosol] + phosphate [cytosol]

52. Ornithine diffusion extracellular to periplasm
   Ornithine [extracellular space] <=> Ornithine [periplasm]

53. L-aspartate diffusion extracellular to periplasm
   L-aspartate [extracellular space] <=> L-aspartate [periplasm]

54. L-aspartate transport via ABC system, periplasmatic, EC 3.6.3.21
   L-aspartate [periplasm] + ATP [cytosol] + H2O [cytosol] => ADP [cytosol] + L-aspartate [cytosol] + H+ [cytosol] + phosphate [cytosol]

55. L-aspartate reversible transport via proton symport, periplasmatic
   L-aspartate [periplasm] + H+ [periplasm] <=> L-aspartate [cytosol] + H+ [cytosol]

56. Aspartate transport via proton symport (2 H) irreversible, periplasmatic
   L-aspartate [periplasm] + 2 H+ [periplasm] => L-aspartate [cytosol] + 2 H+ [cytosol]

57. (R)-3-hydroxybutyrate diffusion extracellular to periplasm
   (R)-3-hydroxybutyrate [extracellular space] <=> (R)-3-hydroxybutyrate [periplasm]

58. Transport of (R)-3-hydroxybutanoate [extraorganism-cytosol](passive), periplasmatic
   (R)-3-hydroxybutyrate [periplasm] <=> (R)-3-hydroxybutyrate [cytosol]

59. butanesulfonate diffusion extracellular to periplasm
   butanesulfonate [extracellular space] <=> butanesulfonate [periplasm]

60. butanesulfonate transport via ABC system, periplasmatic
   ATP [cytosol] + butanesulfonate [periplasm] + H2O [cytosol] => ADP [cytosol] + butanesulfonate [cytosol] + H+ [cytosol] + phosphate [cytosol]

61. butyrate diffusion extracellular to periplasm
   Butyrate [extracellular space] <=> Butyrate [periplasm]

62. Butyrate Transport via Proton Symport, Reversible, periplasmatic
   Butyrate [periplasm] + H+ [periplasm] <=> Butyrate [cytosol] + H+ [cytosol]

63. calcium(2+) diffusion extracellular to periplasm, EC 3.6.3.8
   calcium(2+) [extracellular space] <=> calcium(2+) [periplasm]

64. Calcium transport via proton antiport, irreversible, periplasmatic
   calcium(2+) [periplasm] + H+ [cytosol] => calcium(2+) [cytosol] + H+ [periplasm]

65. Cob(I)alamin diffusion extracellular to periplasm
   Cob(I)alamin [extracellular space] <=> Cob(I)alamin [periplasm]

66. Cob(1)alamin transport via ABC system, periplasmatic, EC 3.6.3.33
   ATP [cytosol] + Cob(I)alamin [periplasm] + H2O [cytosol] => ADP [cytosol] + Cob(I)alamin [cytosol] + H+ [cytosol] + phosphate [cytosol]

67. Cob(II)alamin diffusion extracellular to periplasm
   Cob(II)alamin [extracellular space] <=> Cob(II)alamin [periplasm]

68. Cob(II)alamin transport via ABC system, periplasmatic
   ATP [cytosol] + Cob(II)alamin [periplasm] + H2O [cytosol] => ADP [cytosol] + Cob(II)alamin [cytosol] + H+ [cytosol] + phosphate [cytosol]

69. cadmium transport out via ABC system, periplasmatic
   ATP [cytosol] + Cadmium [cytosol] + H2O [cytosol] => ADP [cytosol] + Cadmium [periplasm] + H+ [cytosol] + phosphate [cytosol]

70. cadmium transport out via antiport, reversible, periplasmatic
   Cadmium [cytosol] + H+ [periplasm] + potassium [periplasm] <=> Cadmium [periplasm] + H+ [cytosol] + potassium [cytosol]

71. Cadmium diffusion extracellular to periplasm
   Cadmium [extracellular space] <=> Cadmium [periplasm]

72. potassium transport via uniport reversible (facilitated diffusion), periplasmatic
   potassium [periplasm] <=> potassium [cytosol]

73. potassium proton antiporter irreversible, periplasmatic
   H+ [periplasm] + potassium [cytosol] => H+ [cytosol] + potassium [periplasm]

74. potassium diffusion extracellular to periplasm
   potassium [extracellular space] <=> potassium [periplasm]

75. ZN2t4, periplasmatic
   H+ [periplasm] + potassium [periplasm] + Zinc [cytosol] <=> H+ [cytosol] + potassium [cytosol] + Zinc [periplasm]

76. Zinc diffusion extracellular to periplasm
   Zinc [extracellular space] <=> Zinc [periplasm]

77. zinc transport via ABC system, periplasmatic, EC 3.6.3.5
   ATP [cytosol] + H2O [cytosol] + Zinc [periplasm] => ADP [cytosol] + H+ [cytosol] + phosphate [cytosol] + Zinc [cytosol]

78. L-cysteinylglycine diffusion extracellular to periplasm
   L-cysteinylglycine [extracellular space] <=> L-cysteinylglycine [periplasm]

79. L-cysteinylglycine transport via ABC system, periplasmatic
   ATP [cytosol] + L-cysteinylglycine [periplasm] + H2O [cytosol] => ADP [cytosol] + L-cysteinylglycine [cytosol] + H+ [cytosol] + phosphate [cytosol]

80. Chloramphenicol diffusion extracellular to periplasm
   Chloramphenicol [extracellular space] <=> Chloramphenicol [periplasm]

81. Chloramphenicol transport, reversible, hypothetical reaction, periplasmatic
   Chloramphenicol [periplasm] <=> Chloramphenicol [cytosol]

82. Choline diffusion extracellular to periplasm
   Choline [extracellular space] <=> Choline [periplasm]

83. choline transport via proton symport, reversible, periplasmatic
   Choline [periplasm] + H+ [periplasm] <=> Choline [cytosol] + H+ [cytosol]

84. Citrate diffusion extracellular to periplasm
   Citrate [extracellular space] <=> Citrate [periplasm]

85. iron (III) dicitrate transport via ABC system, periplasmatic
   ATP [cytosol] + 2 Citrate [periplasm] + Fe3+ [periplasm] + H2O [cytosol] => ADP [cytosol] + 2 Citrate [cytosol] + Fe3+ [cytosol] + H+ [cytosol] + phosphate [cytosol]

86. Chloride diffusion extracellular to periplasm
   Chloride [extracellular space] <=> Chloride [periplasm]

87. Major Facilitator(MFS) TCDB:2.A.1.14.6, periplasmatic
   Chloride [periplasm] <=> Chloride [cytosol]

88. carbon dioxide diffusion extracellular to periplasm
   CO2 [extracellular space] <=> CO2 [periplasm]

89. CO2 Transporter via Diffusion, periplasmatic
   CO2 [periplasm] <=> CO2 [cytosol]

90. Co2+ diffusion extracellular to periplasm
   Co2+ [extracellular space] <=> Co2+ [periplasm]

91. cobalt transport in/out via permease (no H+), periplasmatic
   Co2+ [cytosol] <=> Co2+ [periplasm]

92. cytosine diffusion extracellular to periplasm
   cytosine [extracellular space] <=> cytosine [periplasm]

93. cytosine transport in via proton symport, periplasmatic
   cytosine [periplasm] + H+ [periplasm] => cytosine [cytosol] + H+ [cytosol]

94. Cu2+ diffusion extracellular to periplasm
   Cu2+ [extracellular space] <=> Cu2+ [periplasm]

95. Copper transport via ABC system, periplasmatic
   ATP [cytosol] + Cu2+ [periplasm] + H2O [cytosol] => ADP [cytosol] + Cu2+ [cytosol] + H+ [cytosol] + phosphate [cytosol]

96. Copper export via ATPase, periplasmatic
   ATP [cytosol] + Cu2+ [cytosol] + H2O [cytosol] => ADP [cytosol] + Cu2+ [periplasm] + H+ [cytosol] + phosphate [cytosol]

97. Clonazepam diffusion extracellular to periplasm
   Clonazepam [extracellular space] <=> Clonazepam [periplasm]

98. Clonazepam transport, reversible, hypothetical reaction, periplasmatic
   Clonazepam [periplasm] <=> Clonazepam [cytosol]

99. ethanesulfonate diffusion extracellular to periplasm
   ethanesulfonate [extracellular space] <=> ethanesulfonate [periplasm]

100. ethanesulfonate transport via ABC system, periplasmatic
   ATP [cytosol] + ethanesulfonate [periplasm] + H2O [cytosol] => ADP [cytosol] + ethanesulfonate [cytosol] + H+ [cytosol] + phosphate [cytosol]

101. ethanol diffusion extracellular to periplasm
   Ethanol [extracellular space] <=> Ethanol [periplasm]

102. ethanol reversible transport via proton symport, periplasmatic
   Ethanol [periplasm] + H+ [periplasm] <=> Ethanol [cytosol] + H+ [cytosol]

103. Fe2+ diffusion extracellular to periplasm
   Fe2+ [extracellular space] <=> Fe2+ [periplasm]

104. iron (II) transport via ABC system, periplasmatic
   ATP [cytosol] + Fe2+ [periplasm] + H2O [cytosol] => ADP [cytosol] + Fe2+ [cytosol] + H+ [cytosol] + phosphate [cytosol]

105. Fe3+ diffusion extracellular to periplasm
   Fe3+ [extracellular space] <=> Fe3+ [periplasm]

106. iron (III) transport via ABC system, periplasmatic, EC 3.6.3.30
   ATP [cytosol] + Fe3+ [periplasm] + H2O [cytosol] => ADP [cytosol] + Fe3+ [cytosol] + H+ [cytosol] + phosphate [cytosol]

107. Ferrichrome diffusion extracellular to periplasm
   Ferrichrome [extracellular space] <=> Ferrichrome [periplasm]

108. Ferrichrome transport via ABC module, periplasmatic, EC 3.6.3.34
   ATP [cytosol] + Ferrichrome [periplasm] + H2O [cytosol] => ADP [cytosol] + Ferrichrome [cytosol] + H+ [cytosol] + phosphate [cytosol]

109. D-Fructose diffusion extracellular to periplasm
   D-Fructose [extracellular space] <=> D-Fructose [periplasm]

110. D-fructose transport via PEP:Pyr PTS, periplasmatic
   D-Fructose [periplasm] + Phosphoenolpyruvate [cytosol] => D-Fructose 1-phosphate [cytosol] + Pyruvate [cytosol]

111. Fumarate diffusion extracellular to periplasm
   Fumarate [extracellular space] <=> Fumarate [periplasm]

112. Fumarate transport via proton symport (2 H), periplasmatic
   Fumarate [periplasm] + 2 H+ [periplasm] => Fumarate [cytosol] + 2 H+ [cytosol]

113. Fumarate transport via diffusion, periplasmatic
   Fumarate [cytosol] <=> Fumarate [periplasm]

114. D-Galactonate diffusion extracellular to periplasm
   D-Galactonate [extracellular space] <=> D-Galactonate [periplasm]

115. D-galactonate transport via proton symport, reversible, periplasmatic
   D-Galactonate [periplasm] + H+ [periplasm] <=> D-Galactonate [cytosol] + H+ [cytosol]

116. galactitol diffusion extracellular to periplasm
   galactitol [extracellular space] <=> galactitol [periplasm]

117. Galactitol transport via PEP:Pyr PTS, periplasmatic
   galactitol [periplasm] + Phosphoenolpyruvate [cytosol] => Galactitol 1-phosphate [cytosol] + Pyruvate [cytosol]

118. D-Glucosamine diffusion extracellular to periplasm
   D-Glucosamine [extracellular space] <=> D-Glucosamine [periplasm]

119. D-glucosamine transport via PEP:Pyr PTS, periplasmatic
   D-Glucosamine [periplasm] + Phosphoenolpyruvate [cytosol] => D-Glucosamine 6-phosphate [cytosol] + Pyruvate [cytosol]

120. glycolaldehyde diffusion extracellular to periplasm
   glycolaldehyde [extracellular space] <=> glycolaldehyde [periplasm]

121. Glycoaldehydye reversible transport, periplasmatic
   glycolaldehyde [periplasm] <=> glycolaldehyde [cytosol]

122. D-gluconate diffusion extracellular to periplasm
   D-gluconate [extracellular space] <=> D-gluconate [periplasm]

123. D-glucose diffusion extracellular to periplasm
   D-glucose [extracellular space] <=> D-glucose [periplasm]

124. D-glucose transport via PEP:Pyr PTS, periplasmatic
   D-glucose [periplasm] + Phosphoenolpyruvate [cytosol] => D-Glucose 6-phosphate [cytosol] + Pyruvate [cytosol]

125. L-glutamate diffusion extracellular to periplasm
   L-glutamate [extracellular space] <=> L-glutamate [periplasm]

126. L-glutamate transport via ABC system, periplasmatic, EC 3.6.3.21
   ATP [cytosol] + L-glutamate [periplasm] + H2O [cytosol] => ADP [cytosol] + L-glutamate [cytosol] + H+ [cytosol] + phosphate [cytosol]

127. L-glutamate transport via proton symport, reversible, periplasmatic
   L-glutamate [periplasm] + H+ [periplasm] <=> L-glutamate [cytosol] + H+ [cytosol]

128. Na+/glutamate symport (reversible), periplasmatic
   L-glutamate [periplasm] + Sodium [periplasm] <=> L-glutamate [cytosol] + Sodium [cytosol]

129. Glycyl-L-asparagine diffusion extracellular to periplasm
   Glycyl-L-asparagine [extracellular space] <=> Glycyl-L-asparagine [periplasm]

130. Glycyl-L-asparagine transport via ABC system, periplasmatic
   ATP [cytosol] + Glycyl-L-asparagine [periplasm] + H2O [cytosol] => ADP [cytosol] + Glycyl-L-asparagine [cytosol] + H+ [cytosol] + phosphate [cytosol]

131. Glycyl-L-aspartate diffusion extracellular to periplasm
   Glycyl-L-aspartate [extracellular space] <=> Glycyl-L-aspartate [periplasm]

132. Glycyl-L-aspartate transport via ABC system, periplasmatic
   ATP [cytosol] + Glycyl-L-aspartate [periplasm] + H2O [cytosol] => ADP [cytosol] + Glycyl-L-aspartate [cytosol] + H+ [cytosol] + phosphate [cytosol]

133. glycine betaine diffusion extracellular to periplasm
   glycine betaine [extracellular space] <=> glycine betaine [periplasm]

134. Glycine betaine transport via ABC system, periplasmatic
   ATP [cytosol] + glycine betaine [periplasm] + H2O [cytosol] => ADP [cytosol] + glycine betaine [cytosol] + H+ [cytosol] + phosphate [cytosol]

135. Glycine betaine transport via proton symport, reversible, periplasmatic
   glycine betaine [periplasm] + H+ [periplasm] <=> glycine betaine [cytosol] + H+ [cytosol]

136. Gly-Cys diffusion extracellular to periplasm
   Gly-Cys [extracellular space] <=> Gly-Cys [periplasm]

137. Gly-Cys ABC transporter, periplasmatic
   ATP [cytosol] + Gly-Cys [periplasm] + H2O [cytosol] => ADP [cytosol] + Gly-Cys [cytosol] + H+ [cytosol] + phosphate [cytosol]

138. Glycyl-L-glutamine diffusion extracellular to periplasm
   Glycyl-L-glutamine [extracellular space] <=> Glycyl-L-glutamine [periplasm]

139. Glycyl-L-glutamine transport via ABC system, periplasmatic
   ATP [cytosol] + Glycyl-L-glutamine [periplasm] + H2O [cytosol] => ADP [cytosol] + Glycyl-L-glutamine [cytosol] + H+ [cytosol] + phosphate [cytosol]

140. Glycyl-L-glutamate diffusion extracellular to periplasm
   Glycyl-L-glutamate [extracellular space] <=> Glycyl-L-glutamate [periplasm]

141. Glycyl-L-glutamate transport via ABC system, periplasmatic
   ATP [cytosol] + Glycyl-L-glutamate [periplasm] + H2O [cytosol] => ADP [cytosol] + Glycyl-L-glutamate [cytosol] + H+ [cytosol] + phosphate [cytosol]

142. Glycylleucine diffusion extracellular to periplasm
   Glycylleucine [extracellular space] <=> Glycylleucine [periplasm]

143. Transport of Glycylleucine by the Apical Pept1 Amino Acid Transporters, periplasmatic
   Glycylleucine [periplasm] + H+ [periplasm] => Glycylleucine [cytosol] + H+ [cytosol]

144. Glycyl-L-methionine diffusion extracellular to periplasm
   Glycyl-L-methionine [extracellular space] <=> Glycyl-L-methionine [periplasm]

145. Glycyl-L-methionine transport via ABC system, periplasmatic
   ATP [cytosol] + Glycyl-L-methionine [periplasm] + H2O [cytosol] => ADP [cytosol] + Glycyl-L-methionine [cytosol] + H+ [cytosol] + phosphate [cytosol]

146. Glycylphenylalanine diffusion extracellular to periplasm
   Glycylphenylalanine [extracellular space] <=> Glycylphenylalanine [periplasm]

147. Glycyl-L-phenylalanine transport via ABC system, periplasmatic
   ATP [cytosol] + Glycylphenylalanine [periplasm] + H2O [cytosol] => ADP [cytosol] + Glycylphenylalanine [cytosol] + H+ [cytosol] + phosphate [cytosol]

148. Glycylproline diffusion extracellular to periplasm
   Glycylproline [extracellular space] <=> Glycylproline [periplasm]